biotin-carboxyl carrier protein assembly in Dorea longicatena DSM 13814
Subsystem of Generated by homology with MetaCyc database (JunGeng/Microbiota-D3), a genome-scale metabolic model of Dorea longicatena DSM 13814. It holds 3 reactions and 3 genes.

- ATP + 3-methylcrotonoyl-CoA-carboxylase-lysine + biotin → AMP + BCCP-biotin-L-lysine + diphosphate + H+ in the system. biotin--[acetyl-CoA carboxylase] synthetase;biotin-[acetyl-CoA-carboxylase] ligase (EC 6.3.4.15), encoded by NQ508_RS12770 [WP_006428700.1].
- acetyl-CoA + a [BCCP dimer]-N6-carboxybiotinyl-L-lysine → malonyl-CoA + a [BCCP dimer]-N6-biotinyl-L-lysine in the system. acetyl-CoA carboxyltransferase;acetyl-CoA carboxylase;acetyl-CoA carboxytransferase;acetyl/propionyl-coa carboxylase alpha chain;Biotin carboxylase;acetyl CoA carboxytransferase (EC 2.1.3.15), encoded by NQ508_RS11895 [WP_006428220.1].
- ATP + hydrogencarbonate + a [BCCP dimer]-N6-biotinyl-L-lysine → ADP + H+ + phosphate + a [BCCP dimer]-N6-carboxybiotinyl-L-lysine in the system. biotin carboxylase;Biotin carboxylase (EC 6.3.4.14), encoded by NQ508_RS11900 [WP_006428219.1].